Pathway: Metabolic pathways - Aerosticca soli (part 7 of 8)
KEGG pathway rbd01100
Organism: Aerosticca soli (Prokaryotes > Bacteria > other Gammaproteobacteria > Aerosticca)
Genes are placed on KEGG's reference pathway by orthology. The organism may not use every step.
Only part of this genome's gene assignments is listed here.

Further reactions:
* L-Proline <=> Hydroxyproline. L-Proline + 2-Oxoglutarate + Oxygen <=> Hydroxyproline + Succinate + CO2 (R01252, EC 1.14.11.2). Catalysed by prolyl 4-hydroxylase: ALSL_2107.
* Hydroxyproline <=> L-1-Pyrroline-3-hydroxy-5-carboxylate. Hydroxyproline + NAD+ <=> L-1-Pyrroline-3-hydroxy-5-carboxylate + NADH + H+ (R03291, EC 1.5.1.2). Catalysed by pyrroline-5-carboxylate reductase: ALSL_1457.
* Hydroxyproline <=> L-1-Pyrroline-3-hydroxy-5-carboxylate. Hydroxyproline + NADP+ <=> L-1-Pyrroline-3-hydroxy-5-carboxylate + NADPH + H+ (R03293, EC 1.5.1.2). Catalysed by pyrroline-5-carboxylate reductase: ALSL_1457.
* alpha-D-Ribose 1-phosphate <=> D-Ribose 5-phosphate (R01057, EC 5.4.2.2). Catalysed by phosphomannomutase / phosphoglucomutase: ALSL_0070.
* UMP <=> UTP. UTP + H2O <=> UMP + Diphosphate (R00662, EC 3.6.1.9, 3.6.1.-). Catalysed by nucleoside triphosphate diphosphatase: ALSL_1721; nucleoside triphosphate pyrophosphatase: ALSL_2000.
* UMP <=> Uridine. UMP + H2O <=> Uridine + Orthophosphate (R00963, EC 3.1.3.5). Catalysed by 5'-nucleotidase: ALSL_1592; 5'/3'-nucleotidase: ALSL_1986.
* UMP <=> Uracil. UMP + Diphosphate <=> Uracil + 5-Phospho-alpha-D-ribose 1-diphosphate (R00966, EC 2.4.2.9). Catalysed by uracil phosphoribosyltransferase: ALSL_1484.
* UMP <=> Uracil. UMP + H2O <=> Uracil + D-Ribose 5-phosphate (R12955, EC 3.2.2.10). Catalysed by pyrimidine/purine-5'-nucleotide nucleosidase: ALSL_1704.
* Riboflavin <=> FMN. FMN + H2O <=> Riboflavin + Orthophosphate (R00548, EC 3.1.3.102). Catalysed by FMN hydrolase / 5-amino-6-(5-phospho-D-ribitylamino)uracil phosphatase: ALSL_2219.
* Thiamin diphosphate <=> Thiamin monophosphate. Thiamin diphosphate + H2O <=> Thiamin monophosphate + Orthophosphate (R00615, EC 3.6.1.-). Catalysed by ribosome biogenesis GTPase / thiamine phosphate phosphatase: ALSL_0422.
* Thiamin diphosphate <=> Thiamin triphosphate. Thiamin diphosphate + ADP <=> Thiamin triphosphate + AMP (R11319, EC 2.7.4.3). Catalysed by adenylate kinase: ALSL_2102.
* Inositol 1-phosphate <=> myo-Inositol. Inositol 1-phosphate + H2O <=> myo-Inositol + Orthophosphate (R01185, EC 3.1.3.25). Catalysed by myo-inositol-1(or 4)-monophosphatase: ALSL_2513.
* Triacylated phosphatidyl-myo-inositol monomannoside <=> Triacylated phosphatidyl-myo-inositol dimannoside. GDP-D-mannose + Triacylated phosphatidyl-myo-inositol monomannoside <=> GDP + Triacylated phosphatidyl-myo-inositol dimannoside (R12041, EC 2.4.1.346). Catalysed by phosphatidyl-myo-inositol dimannoside synthase: ALSL_0430.
* Phosphatidyl-myo-inositol monomannoside <=> Phosphatidyl-myo-inositol dimannoside. GDP-D-mannose + Phosphatidyl-myo-inositol monomannoside <=> GDP + Phosphatidyl-myo-inositol dimannoside (R12040, EC 2.4.1.346). Catalysed by phosphatidyl-myo-inositol dimannoside synthase: ALSL_0430.
* Menaquinone <=> Menaquinol. Menaquinone + H+ + NADH <=> Menaquinol + NAD+ (R02964, EC 1.6.5.2). Catalysed by NAD(P)H dehydrogenase (quinone): ALSL_0926.
* 4-Hydroxybenzaldehyde <=> 4-Cresol. 4-Cresol + 4 Oxidized azurin + H2O <=> 4-Hydroxybenzaldehyde + 4 Reduced azurin + 4 H+ (R02675, EC 1.17.9.1). Catalysed by 4-cresol dehydrogenase (hydroxylating) flavoprotein subunit: ALSL_0887, ALSL_0892.
* 2-Polyprenyl-6-methoxyphenol <=> 2-Polyprenyl-6-methoxy-1,4-benzoquinone. 2-Polyprenyl-6-methoxyphenol + Oxygen <=> 2-Polyprenyl-6-methoxy-1,4-benzoquinone + H2O (R08773, EC 1.14.13.-). Catalysed by 2-octaprenyl-6-methoxyphenol hydroxylase: ALSL_2316.
* 2-Polyprenyl-6-methoxy-1,4-benzoquinone <=> 2-Polyprenyl-3-methyl-6-methoxy-1,4-benzoquinone. 2-Polyprenyl-6-methoxy-1,4-benzoquinone + S-Adenosyl-L-methionine <=> 2-Polyprenyl-3-methyl-6-methoxy-1,4-benzoquinone + S-Adenosyl-L-homocysteine (R08774). Catalysed by demethylmenaquinone methyltransferase / 2-methoxy-6-polyprenyl-1,4-benzoquinol methylase: ALSL_2556.
* 2-Polyprenyl-3-methyl-6-methoxy-1,4-benzoquinone <=> 2-Polyprenyl-3-methyl-5-hydroxy-6-methoxy-1,4-benzoquinone. 2-Polyprenyl-3-methyl-6-methoxy-1,4-benzoquinone + Reduced acceptor + Oxygen <=> 2-Polyprenyl-3-methyl-5-hydroxy-6-methoxy-1,4-benzoquinone + Acceptor + H2O (R08775, EC 1.14.13.-). Catalysed by 3-demethoxyubiquinol 3-hydroxylase: ALSL_2286.
* Links Ubiquinol and Ubiquinone. 2 Ubiquinol + Oxygen + 4 H+ <=> 2 Ubiquinone + 2 H2O + 4 H+ (R11325, EC 7.1.1.7). Catalysed by cytochrome bd ubiquinol oxidase subunit I: ALSL_2271; cytochrome bd ubiquinol oxidase subunit II: ALSL_2272.
* meso-2,6-Diaminoheptanedioate <=> UDP-N-acetylmuramoyl-L-alanyl-gamma-D-glutamyl-meso-2,6-diaminopimelate. ATP + UDP-N-acetylmuramoyl-L-alanyl-D-glutamate + meso-2,6-Diaminoheptanedioate <=> ADP + Orthophosphate + UDP-N-acetylmuramoyl-L-alanyl-gamma-D-glutamyl-meso-2,6-diaminopimelate (R02788, EC 6.3.2.13). Catalysed by UDP-N-acetylmuramoyl-L-alanyl-D-glutamate--2,6-diaminopimelate ligase: ALSL_2338.
* UDP-N-acetylmuramoyl-L-alanyl-gamma-D-glutamyl-meso-2,6-diaminopimelate <=> UDP-N-acetylmuramoyl-L-alanyl-D-glutamyl-6-carboxy-L-lysyl-D-alanyl-D-alanine. ATP + UDP-N-acetylmuramoyl-L-alanyl-gamma-D-glutamyl-meso-2,6-diaminopimelate + D-Alanyl-D-alanine <=> ADP + Orthophosphate + UDP-N-acetylmuramoyl-L-alanyl-D-glutamyl-6-carboxy-L-lysyl-D-alanyl-D-alanine (R04617, EC 6.3.2.10). Catalysed by UDP-N-acetylmuramoyl-tripeptide--D-alanyl-D-alanine ligase: ALSL_2337.
* UDP-N-acetylmuramoyl-L-alanyl-D-glutamyl-6-carboxy-L-lysyl-D-alanyl-D-alanine <=> Undecaprenyl-diphospho-N-acetylmuramoyl-L-alanyl-D-glutamyl-meso-2,6-diaminopimeloyl-D-alanyl-D-alanine. UDP-N-acetylmuramoyl-L-alanyl-D-glutamyl-6-carboxy-L-lysyl-D-alanyl-D-alanine + di-trans,poly-cis-Undecaprenyl phosphate <=> UMP + Undecaprenyl-diphospho-N-acetylmuramoyl-L-alanyl-D-glutamyl-meso-2,6-diaminopimeloyl-D-alanyl-D-alanine (R05630, EC 2.7.8.13). Catalysed by phospho-N-acetylmuramoyl-pentapeptide-transferase: ALSL_2336.
* Undecaprenyl-diphospho-N-acetylmuramoyl-L-alanyl-D-glutamyl-meso-2,6-diaminopimeloyl-D-alanyl-D-alanine <=> Undecaprenyl-diphospho-N-acetylmuramoyl-(N-acetylglucosamine)-L-alanyl-D-glutamyl-meso-2,6-diaminopimeloyl-D-alanyl-D-alanine. Undecaprenyl-diphospho-N-acetylmuramoyl-L-alanyl-D-glutamyl-meso-2,6-diaminopimeloyl-D-alanyl-D-alanine + UDP-N-acetyl-alpha-D-glucosamine <=> Undecaprenyl-diphospho-N-acetylmuramoyl-(N-acetylglucosamine)-L-alanyl-D-glutamyl-meso-2,6-diaminopimeloyl-D-alanyl-D-alanine + UDP (R05032, EC 2.4.1.227). Catalysed by UDP-N-acetylglucosamine--N-acetylmuramyl-(pentapeptide) pyrophosphoryl-undecaprenol N-acetylglucosamine transferase: ALSL_2334.
* UDP-glucose <=> D-Glucose 1-phosphate. UDP-glucose + H2O <=> UMP + D-Glucose 1-phosphate (R00287, EC 3.6.1.9). Catalysed by nucleoside triphosphate diphosphatase: ALSL_1721.
* Sucrose <=> D-Glucose + D-Fructose. Sucrose + H2O <=> D-Fructose + D-Glucose (R00801, EC 3.2.1.20). Catalysed by alpha-glucosidase: ALSL_1727, ALSL_1793.
* Sucrose <=> D-Fructose. Sucrose + Amylose <=> D-Fructose + Amylose (R01823, EC 2.4.1.4). Catalysed by amylosucrase: ALSL_0045.
* alpha,alpha-Trehalose <=> D-Glucose. alpha,alpha-Trehalose + H2O <=> 2 D-Glucose (R00010, EC 3.2.1.28). Catalysed by alpha,alpha-trehalase: ALSL_2644.
* UDP-glucose <=> alpha,alpha'-Trehalose 6-phosphate. UDP-glucose + alpha-D-Glucose 6-phosphate <=> UDP + alpha,alpha'-Trehalose 6-phosphate (R02737, EC 2.4.1.15). Catalysed by trehalose 6-phosphate synthase: ALSL_2299.
* alpha,alpha'-Trehalose 6-phosphate <=> alpha,alpha-Trehalose. alpha,alpha'-Trehalose 6-phosphate + H2O <=> alpha,alpha-Trehalose + Orthophosphate (R02778, EC 3.1.3.12). Catalysed by trehalose 6-phosphate phosphatase: ALSL_2298.
* Cellobiose <=> D-Glucose. Cellobiose + H2O <=> 2 D-Glucose (R00306, EC 3.2.1.21). Catalysed by beta-glucosidase: ALSL_0124, ALSL_1191; beta-glucosidase: ALSL_0362.
* Cellodextrin <=> Cellobiose. Cellodextrin + (n-2) H2O <=> (n-2) D-Glucose + Cellobiose (R02887, EC 3.2.1.21). Catalysed by beta-glucosidase: ALSL_0124, ALSL_1191; beta-glucosidase: ALSL_0362.
* beta-D-Glucoside <=> D-Glucose. beta-D-Glucoside + H2O <=> D-Glucose + ROH (R03527, EC 3.2.1.21). Catalysed by beta-glucosidase: ALSL_0124, ALSL_1191; beta-glucosidase: ALSL_0362.
* O-Succinyl-L-homoserine <=> 2-Oxobutanoate. O-Succinyl-L-homoserine + H2O <=> 2-Oxobutanoate + Succinate + Ammonia (R00999, EC 2.5.1.48). Catalysed by cystathionine gamma-synthase: ALSL_0249.
* O-Succinyl-L-homoserine <=> L-Homocysteine. O-Succinyl-L-homoserine + Hydrogen sulfide <=> L-Homocysteine + Succinate (R01288, EC 2.5.1.48). Catalysed by cystathionine gamma-synthase: ALSL_0249.
* Toluate <=> cis-1,2-Dihydroxy-4-methylcyclohexa-3,5-diene-1-carboxylate. Toluate + Oxygen + NADPH + H+ <=> cis-1,2-Dihydroxy-4-methylcyclohexa-3,5-diene-1-carboxylate + NADP+ (R05291, EC 1.14.12.-). Catalysed by benzoate/toluate 1,2-dioxygenase subunit alpha: ALSL_1094, ALSL_1850; benzoate/toluate 1,2-dioxygenase subunit beta: ALSL_1849.
* (Indol-3-yl)acetamide <=> Indole-3-acetate. (Indol-3-yl)acetamide + H2O <=> Indole-3-acetate + Ammonia (R03096, EC 3.5.1.4). Catalysed by amidase: ALSL_2006.
* L-Formylkynurenine <=> Formylanthranilate. L-Formylkynurenine + H2O <=> Formylanthranilate + L-Alanine (R03936, EC 3.7.1.3). Catalysed by kynureninase: ALSL_1207.
* Anthranilate <=> L-Kynurenine. L-Kynurenine + H2O <=> Anthranilate + L-Alanine (R00987, EC 3.7.1.3). Catalysed by kynureninase: ALSL_1207.
* 3-Hydroxyanthranilate <=> Cinnavalininate. 2 3-Hydroxyanthranilate + 4 Oxygen <=> Cinnavalininate + 2 Superoxide + 2 Hydrogen peroxide + 2 H+ (R02670, EC 1.11.1.6). Catalysed by catalase: ALSL_1299.
* Nicotinate D-ribonucleotide <=> Nicotinate. Nicotinate D-ribonucleotide + Diphosphate + ADP + Orthophosphate <=> Nicotinate + 5-Phospho-alpha-D-ribose 1-diphosphate + ATP + H2O + H+ (R01724, EC 6.3.4.21). Catalysed by nicotinate phosphoribosyltransferase: ALSL_0949.
* Nicotinate <=> Nicotinamide. Nicotinamide + H2O <=> Nicotinate + Ammonia (R01268, EC 3.5.1.19). Catalysed by nicotinamidase/pyrazinamidase: ALSL_1496.
* Nicotinate D-ribonucleotide <=> Deamino-NAD+. Deamino-NAD+ + H2O <=> AMP + Nicotinate D-ribonucleotide (R03004, EC 3.6.1.22, 3.6.1.9). Catalysed by NAD+ diphosphatase: ALSL_0182; nucleoside triphosphate diphosphatase: ALSL_1721.
* Nicotinate D-ribonucleotide <=> Nicotinate D-ribonucleoside. Nicotinate D-ribonucleotide + H2O <=> Nicotinate D-ribonucleoside + Orthophosphate (R03346, EC 3.1.3.5). Catalysed by 5'-nucleotidase: ALSL_1592; 5'/3'-nucleotidase: ALSL_1986.
* NAD+ <=> NADP+. ATP + NAD+ <=> ADP + NADP+ (R00104, EC 2.7.1.23). Catalysed by NAD+ kinase: ALSL_1593.
* NAD+ <=> NADP+. NADPH + NAD+ + H+ <=> NADP+ + NADH + H+ (R13176, EC 7.1.1.1). Catalysed by proton-translocating NAD(P)+ transhydrogenase subunit alpha: ALSL_0913, ALSL_0917; proton-translocating NAD(P)+ transhydrogenase subunit beta: ALSL_0918.
* dGDP <=> dGTP. dGTP + Pyruvate <=> dGDP + Phosphoenolpyruvate (R01858, EC 2.7.1.40). Catalysed by pyruvate kinase: ALSL_0426.
* dGDP <=> dGMP. ATP + dGMP <=> ADP + dGDP (R02090, EC 2.7.4.8). Catalysed by guanylate kinase: ALSL_0646.
* dCDP <=> dCMP. ATP + dCMP <=> ADP + dCDP (R01665, EC 2.7.4.25). Catalysed by CMP/dCMP kinase: ALSL_0976.
* 4-Methyl-2-oxopentanoate <=> L-Leucine. L-Leucine + H2O + NAD+ <=> 4-Methyl-2-oxopentanoate + Ammonia + NADH + H+ (R01088, EC 1.4.1.9). Catalysed by leucine dehydrogenase: ALSL_1831.
* Links Enzyme N6-(lipoyl)lysine + 4-Methyl-2-oxopentanoate and [Dihydrolipoyllysine-residue (2-methylpropanoyl)transferase] S-(3-methylbutanoyl)dihydrolipoyllysine. 4-Methyl-2-oxopentanoate + Enzyme N6-(lipoyl)lysine <=> [Dihydrolipoyllysine-residue (2-methylpropanoyl)transferase] S-(3-methylbutanoyl)dihydrolipoyllysine + CO2 (R01702, EC 1.2.4.4). Catalysed by 2-oxoisovalerate dehydrogenase E1 component subunit alpha: ALSL_0692; 2-oxoisovalerate dehydrogenase E1 component subunit beta: ALSL_0691; 2-oxoisovalerate dehydrogenase E1 component: ALSL_1588.
* L-Alanine <=> Pyruvate. L-Alanine + NAD+ + H2O <=> Pyruvate + Ammonia + NADH + H+ (R00396, EC 1.4.1.1). Catalysed by alanine dehydrogenase: ALSL_1608.
* L-Alanine <=> D-Alanine (R00401, EC 5.1.1.1). Catalysed by alanine racemase: ALSL_1643.
* (1R,6S)-1,6-Dihydroxycyclohexa-2,4-diene-1-carboxylate <=> Benzoate. Benzoate + NADPH + H+ + Oxygen <=> (1R,6S)-1,6-Dihydroxycyclohexa-2,4-diene-1-carboxylate + NADP+ (R05622, EC 1.14.12.10). Catalysed by benzoate/toluate 1,2-dioxygenase subunit alpha: ALSL_1094, ALSL_1850; benzoate/toluate 1,2-dioxygenase subunit beta: ALSL_1849.
* 2,3-Dihydroxytoluene <=> 2-Hydroxy-6-keto-2,4-heptadienoate. 2,3-Dihydroxytoluene + Oxygen <=> 2-Hydroxy-6-keto-2,4-heptadienoate (R04089, EC 1.13.11.2). Catalysed by catechol 2,3-dioxygenase: ALSL_0894.
* 4-Guanidinobutanamide <=> 4-Guanidinobutanoate. 4-Guanidinobutanamide + H2O <=> 4-Guanidinobutanoate + Ammonia (R03180, EC 3.5.1.4). Catalysed by amidase: ALSL_2006.
* Indole <=> L-Tryptophan. L-Serine + Indole <=> L-Tryptophan + H2O (R00674, EC 4.2.1.20). Catalysed by tryptophan synthase alpha chain: ALSL_0989; tryptophan synthase beta chain: ALSL_0988.
* Pyridoxal phosphate <=> Pyridoxamine phosphate. Pyridoxamine phosphate + H2O + Oxygen <=> Pyridoxal phosphate + Ammonia + Hydrogen peroxide (R00277, EC 1.4.3.5). Catalysed by pyridoxamine 5'-phosphate oxidase: ALSL_1466.
* D-Glucono-1,5-lactone <=> D-Glucose. D-Glucose + Ubiquinone <=> D-Glucono-1,5-lactone + Ubiquinol (R06620, EC 1.1.5.2). Catalysed by quinoprotein glucose dehydrogenase: ALSL_0738.
* D-Gluconic acid <=> 6-Phospho-D-gluconate. ATP + D-Gluconic acid <=> ADP + 6-Phospho-D-gluconate (R01737, EC 2.7.1.12). Catalysed by gluconokinase: ALSL_1312.
* O-Phospho-L-serine <=> L-Cysteine. O-Phospho-L-serine + Hydrogen sulfide <=> L-Cysteine + Orthophosphate (R07274, EC 2.5.1.47). Catalysed by cysteine synthase: ALSL_0639, ALSL_2130.
* Tryptamine <=> Indole-3-acetaldehyde. Tryptamine + H2O + Oxygen <=> Indole-3-acetaldehyde + Ammonia + Hydrogen peroxide (R02173, EC 1.4.3.4). Catalysed by monoamine oxidase: ALSL_0787.
* Thymidine <=> dTMP. ATP + Thymidine <=> ADP + dTMP (R01567, EC 2.7.1.21). Catalysed by thymidine kinase: ALSL_0102.
* dTTP <=> dTMP. dTTP + H2O <=> dTMP + Diphosphate (R11323, EC 3.6.1.9, 3.6.1.-). Catalysed by nucleoside triphosphate diphosphatase: ALSL_1721; nucleoside triphosphate pyrophosphatase: ALSL_2000.
* dTMP <=> Thymine. dTMP + H2O <=> Thymine + 2-Deoxy-D-ribose 1-phosphate (R12956, EC 3.2.2.10). Catalysed by pyrimidine/purine-5'-nucleotide nucleosidase: ALSL_1704.
* Thymidine <=> dTMP. dTMP + H2O <=> Thymidine + Orthophosphate (R01569, EC 3.1.3.5). Catalysed by 5'-nucleotidase: ALSL_1592; 5'/3'-nucleotidase: ALSL_1986.
* Toluene <=> o-Cresol. Toluene + Oxygen + NADH + H+ <=> o-Cresol + NAD+ + H2O (R03560, EC 1.14.13.243). Catalysed by phenol/toluene 2-monooxygenase (NADH) P3/A3: ALSL_0898; phenol/toluene 2-monooxygenase (NADH) P1/A1: ALSL_0900; phenol/toluene 2-monooxygenase (NADH) P2/A2: ALSL_0899; phenol/toluene 2-monooxygenase (NADH) P4/A4: ALSL_0897; phenol/toluene 2-monooxygenase (NADH) P5/A5: ALSL_0896; phenol/toluene 2-monooxygenase (NADH) P0/A0: ALSL_0901.
* o-Cresol <=> 2,3-Dihydroxytoluene. o-Cresol + Oxygen + NADH + H+ <=> 2,3-Dihydroxytoluene + NAD+ + H2O (R03608, EC 1.14.13.243). Catalysed by phenol/toluene 2-monooxygenase (NADH) P3/A3: ALSL_0898; phenol/toluene 2-monooxygenase (NADH) P1/A1: ALSL_0900; phenol/toluene 2-monooxygenase (NADH) P2/A2: ALSL_0899; phenol/toluene 2-monooxygenase (NADH) P4/A4: ALSL_0897; phenol/toluene 2-monooxygenase (NADH) P5/A5: ALSL_0896; phenol/toluene 2-monooxygenase (NADH) P0/A0: ALSL_0901.
* 3-Hydroxypimeloyl-CoA <=> 3-Oxopimeloyl-CoA. 3-Hydroxypimeloyl-CoA + NAD+ <=> 3-Oxopimeloyl-CoA + NADH + H+ (R05305, EC 1.1.1.35). Catalysed by 3-hydroxyacyl-CoA dehydrogenase / enoyl-CoA hydratase / 3-hydroxybutyryl-CoA epimerase: ALSL_1954; 3-hydroxyacyl-CoA dehydrogenase: ALSL_1532.
* 3-Oxopimeloyl-CoA <=> Glutaryl-CoA. 3-Oxopimeloyl-CoA + CoA <=> Glutaryl-CoA + Acetyl-CoA (R05586, EC 2.3.1.16). Catalysed by acetyl-CoA acyltransferase: ALSL_1533.
* Biotin <=> Biotinyl-5'-AMP. ATP + Biotin <=> Diphosphate + Biotinyl-5'-AMP (R01074, EC 6.3.4.15). Catalysed by BirA family transcriptional regulator, biotin operon repressor / biotin---[acetyl-CoA-carboxylase] ligase: ALSL_0813.
* Biotinyl-5'-AMP <=> Holo-[carboxylase]. Biotinyl-5'-AMP + Apo-[carboxylase] <=> AMP + Holo-[carboxylase] (R05145, EC 6.3.4.15). Catalysed by BirA family transcriptional regulator, biotin operon repressor / biotin---[acetyl-CoA-carboxylase] ligase: ALSL_0813.
* HCO3- <=> CO2. HCO3- + H+ <=> CO2 + H2O (R10092, EC 4.2.1.1). Catalysed by carbonic anhydrase: ALSL_1385.
* alpha-Maltose 1-phosphate <=> Amylose. alpha-Maltose 1-phosphate + Amylose(n) <=> Orthophosphate + Amylose(n+2) (R09994, EC 2.4.99.16). Catalysed by starch synthase (maltosyl-transferring): ALSL_1673.
* Starch <=> alpha-D-Glucose. Starch + H2O <=> D-Glucose + Starch (R01790, EC 3.2.1.3). Catalysed by glucoamylase: ALSL_1618.
* Starch <=> Dextrin. Starch <=> Dextrin + Maltose (R02112, EC 3.2.1.1). Catalysed by alpha-amylase: ALSL_0859; maltose alpha-D-glucosyltransferase / alpha-amylase: ALSL_1672.
* Maltodextrin <=> Maltose. Maltodextrin + H2O <=> Maltose (R11262, EC 3.2.1.1). Catalysed by alpha-amylase: ALSL_0859; maltose alpha-D-glucosyltransferase / alpha-amylase: ALSL_1672.
* Maltose <=> D-Glucose. Maltose + H2O <=> 2 D-Glucose (R00028, EC 3.2.1.20). Catalysed by alpha-glucosidase: ALSL_1727, ALSL_1793.
* Maltose <=> alpha,alpha-Trehalose (R01557, EC 5.4.99.16). Catalysed by maltose alpha-D-glucosyltransferase / alpha-amylase: ALSL_1672.
* Maltose <=> D-Glucose. Amylose + n D-Glucose <=> n Maltose (R05196, EC 2.4.1.25). Catalysed by 4-alpha-glucanotransferase: ALSL_1668.
* S-Adenosyl-L-homocysteine <=> S-Inosyl-L-homocysteine. S-Adenosyl-L-homocysteine + H2O <=> S-Inosyl-L-homocysteine + Ammonia (R00193, EC 3.5.4.28). Catalysed by 5-methylthioadenosine/S-adenosylhomocysteine deaminase: ALSL_1752.
* 7,8-Dihydrobiopterin <=> Biopterin. 7,8-Dihydrobiopterin + NADP+ <=> Biopterin + NADPH + H+ (R12644, EC 1.5.1.33). Catalysed by pteridine reductase: ALSL_2650.
* Tetrahydrobiopterin <=> Biopterin. Tetrahydrobiopterin + 2 NADP+ <=> Biopterin + 2 NADPH + 2 H+ (R01812, EC 1.5.1.33). Catalysed by pteridine reductase: ALSL_2650.
* Tetrahydrobiopterin <=> 4a-Hydroxytetrahydrobiopterin. L-Phenylalanine + Tetrahydrobiopterin + Oxygen <=> L-Tyrosine + 4a-Hydroxytetrahydrobiopterin (R07211, EC 1.14.16.1). Catalysed by phenylalanine-4-hydroxylase: ALSL_0025.
* 4a-Hydroxytetrahydrobiopterin <=> Dihydrobiopterin. 4a-Hydroxytetrahydrobiopterin <=> Dihydrobiopterin + H2O (R04734, EC 4.2.1.96). Catalysed by 4a-hydroxytetrahydrobiopterin dehydratase: ALSL_1326.
* Tetrahydrobiopterin <=> 7,8-Dihydrobiopterin. Tetrahydrobiopterin + NADP+ <=> 7,8-Dihydrobiopterin + NADPH + H+ (R11765, EC 1.5.1.3, 1.5.1.33). Catalysed by dihydrofolate reductase: ALSL_2150; pteridine reductase: ALSL_2650.
* Naringenin <=> Naringenin 7-O-beta-D-glucoside. Naringenin 7-O-beta-D-glucoside + H2O <=> Naringenin + beta-D-Glucose (R13081, EC 3.2.1.21). Catalysed by beta-glucosidase: ALSL_0124, ALSL_1191; beta-glucosidase: ALSL_0362.
* Tyramine <=> 4-Hydroxyphenylacetaldehyde. Tyramine + H2O + Oxygen <=> 4-Hydroxyphenylacetaldehyde + Ammonia + Hydrogen peroxide (R02382, EC 1.4.3.4). Catalysed by monoamine oxidase: ALSL_0787.
* (S)-4-Hydroxymandelonitrile <=> Dhurrin. Dhurrin + H2O <=> (S)-4-Hydroxymandelonitrile + beta-D-Glucose (R10035, EC 3.2.1.21). Catalysed by beta-glucosidase: ALSL_0124, ALSL_1191; beta-glucosidase: ALSL_0362.
* S-(Hydroxymethyl)glutathione <=> S-Formylglutathione. S-(Hydroxymethyl)glutathione + NAD+ <=> S-Formylglutathione + NADH + H+ (R06983, EC 1.1.1.284). Catalysed by S-(hydroxymethyl)glutathione dehydrogenase / alcohol dehydrogenase: ALSL_1047.
* S-Formylglutathione <=> Formate. S-Formylglutathione + H2O <=> Formate + Glutathione (R00527, EC 3.1.2.12). Catalysed by S-formylglutathione hydrolase: ALSL_1048.
* Dopamine <=> 3,4-Dihydroxyphenylacetaldehyde. Dopamine + H2O + Oxygen <=> 3,4-Dihydroxyphenylacetaldehyde + Ammonia + Hydrogen peroxide (R04300, EC 1.4.3.4). Catalysed by monoamine oxidase: ALSL_0787.
* 3-Methoxytyramine <=> 3-Methoxy-4-hydroxyphenylacetaldehyde. 3-Methoxytyramine + H2O + Oxygen <=> 3-Methoxy-4-hydroxyphenylacetaldehyde + Hydrogen peroxide + Ammonia (R04890, EC 1.4.3.4). Catalysed by monoamine oxidase: ALSL_0787.
* 5-Oxoproline <=> L-Glutamate. ATP + 5-Oxoproline + 2 H2O <=> ADP + Orthophosphate + L-Glutamate (R00251, EC 3.5.2.9). Catalysed by 5-oxoprolinase (ATP-hydrolysing) subunit A: ALSL_0090; 5-oxoprolinase (ATP-hydrolysing) subunit B: ALSL_0088; 5-oxoprolinase (ATP-hydrolysing) subunit C: ALSL_0089.
* Propanoate <=> Propanoyl-CoA. ATP + Propanoate + CoA <=> AMP + Diphosphate + Propanoyl-CoA (R00925, EC 6.2.1.1, 6.2.1.17). Catalysed by acetyl-CoA synthetase: ALSL_0014, ALSL_1206; propionyl-CoA synthetase: ALSL_1281.
* Propanoate <=> Propanoyl phosphate. ATP + Propanoate <=> ADP + Propanoyl phosphate (R01353, EC 2.7.2.1). Catalysed by acetate kinase: ALSL_0148.
* D-Tagatose 6-phosphate <=> D-Tagatose 1,6-bisphosphate. D-Tagatose 6-phosphate + ATP <=> D-Tagatose 1,6-bisphosphate + ADP (R03236, EC 2.7.1.11). Catalysed by ATP-dependent phosphofructokinase / diphosphate-dependent phosphofructokinase: ALSL_2103.
* myo-Inositol 4-phosphate <=> myo-Inositol. myo-Inositol 4-phosphate + H2O <=> myo-Inositol + Orthophosphate (R01186, EC 3.1.3.25). Catalysed by myo-inositol-1(or 4)-monophosphatase: ALSL_2513.
* N-Carbamoylputrescine <=> Putrescine. N-Carbamoylputrescine + H2O <=> Putrescine + CO2 + Ammonia (R01152, EC 3.5.1.53). Catalysed by N-carbamoylputrescine amidase: ALSL_1331.
* L-Noradrenaline <=> 3,4-Dihydroxymandelaldehyde. L-Noradrenaline + H2O + Oxygen <=> 3,4-Dihydroxymandelaldehyde + Ammonia + Hydrogen peroxide (R02532, EC 1.4.3.4). Catalysed by monoamine oxidase: ALSL_0787.
* 3,4-Dihydroxymandelaldehyde <=> L-Adrenaline. L-Adrenaline + H2O + Oxygen <=> 3,4-Dihydroxymandelaldehyde + Methylamine + Hydrogen peroxide (R02919, EC 1.4.3.4). Catalysed by monoamine oxidase: ALSL_0787.
* L-Metanephrine <=> 3-Methoxy-4-hydroxyphenylglycolaldehyde. L-Metanephrine + H2O + Oxygen <=> 3-Methoxy-4-hydroxyphenylglycolaldehyde + Hydrogen peroxide + Methylamine (R04894, EC 1.4.3.4). Catalysed by monoamine oxidase: ALSL_0787.
* 3,4-Dihydroxymandelaldehyde <=> 3,4-Dihydroxyphenylethyleneglycol. 3,4-Dihydroxyphenylethyleneglycol + NAD+ <=> 3,4-Dihydroxymandelaldehyde + NADH + H+ (R04880, EC 1.1.1.1). Catalysed by S-(hydroxymethyl)glutathione dehydrogenase / alcohol dehydrogenase: ALSL_1047; alcohol dehydrogenase, propanol-preferring: ALSL_1348.
* L-Normetanephrine <=> 3-Methoxy-4-hydroxyphenylglycolaldehyde. L-Normetanephrine + H2O + Oxygen <=> 3-Methoxy-4-hydroxyphenylglycolaldehyde + Ammonia + Hydrogen peroxide (R04893, EC 1.4.3.4). Catalysed by monoamine oxidase: ALSL_0787.
* N-Methylhydantoin <=> N-Carbamoylsarcosine. ATP + N-Methylhydantoin + 2 H2O <=> ADP + Orthophosphate + N-Carbamoylsarcosine (R03187, EC 3.5.2.14). Catalysed by N-methylhydantoinase A: ALSL_0743; N-methylhydantoinase B: ALSL_0742.
* L-Glutamate 5-semialdehyde <=> L-Glutamate. L-Glutamate 5-semialdehyde + NAD+ + H2O <=> L-Glutamate + NADH + H+ (R00245, EC 1.2.1.88). Catalysed by RHH-type transcriptional regulator, proline utilization regulon repressor / proline dehydrogenase / delta 1-pyrroline-5-carboxylate dehydrogenase: ALSL_0378.
* 3'-Phosphoadenylyl sulfate <=> Adenylyl sulfate. 3'-Phosphoadenylyl sulfate + H2O <=> Adenylyl sulfate + Orthophosphate (R00508, EC 3.1.3.7). Catalysed by 3'(2'), 5'-bisphosphate nucleotidase: ALSL_0909.
* sn-Glycerol 3-phosphate <=> Glycerone phosphate. sn-Glycerol 3-phosphate + NAD+ <=> Glycerone phosphate + NADH + H+ (R00842, EC 1.1.1.94). Catalysed by glycerol-3-phosphate dehydrogenase (NAD(P)+): ALSL_0099.
* sn-Glycerol 3-phosphate <=> Glycerone phosphate. sn-Glycerol 3-phosphate + NADP+ <=> Glycerone phosphate + NADPH + H+ (R00844, EC 1.1.1.94). Catalysed by glycerol-3-phosphate dehydrogenase (NAD(P)+): ALSL_0099.
* sn-Glycerol 3-phosphate <=> Glycerol. ATP + Glycerol <=> ADP + sn-Glycerol 3-phosphate (R00847, EC 2.7.1.30). Catalysed by glycerol kinase: ALSL_0800.
* sn-Glycerol 3-phosphate <=> Glycerone phosphate. sn-Glycerol 3-phosphate + FAD <=> Glycerone phosphate + FADH2 (R00848, EC 1.1.5.3). Catalysed by glycerol-3-phosphate dehydrogenase: ALSL_0802.
* 1-Organyl-2-lyso-sn-glycero-3-phosphocholine <=> 1-Radyl-2-acyl-sn-glycero-3-phosphocholine. 1-Radyl-2-acyl-sn-glycero-3-phosphocholine + H2O <=> 1-Organyl-2-lyso-sn-glycero-3-phosphocholine + Carboxylate (R07387, EC 3.1.1.4). Catalysed by phospholipase A1/A2: ALSL_0952.
* 1,2-Diacyl-sn-glycerol <=> Phosphatidate. ATP + 1,2-Diacyl-sn-glycerol <=> ADP + Phosphatidate (R02240, EC 2.7.1.107). Catalysed by diacylglycerol kinase (ATP): ALSL_2157.
* N-Acetyl-D-glucosamine 6-phosphate <=> D-Glucosamine 6-phosphate. N-Acetyl-D-glucosamine 6-phosphate + H2O <=> D-Glucosamine 6-phosphate + Acetate (R02059, EC 3.5.1.25). Catalysed by N-acetylglucosamine-6-phosphate deacetylase: ALSL_0344.
* 3-(Methylthio)propanoate <=> 1,2-Dihydroxy-5-(methylthio)pent-1-en-3-one. 1,2-Dihydroxy-5-(methylthio)pent-1-en-3-one + Oxygen <=> 3-(Methylthio)propanoate + Formate + CO (R07363, EC 1.13.11.53). Catalysed by 1,2-dihydroxy-3-keto-5-methylthiopentene dioxygenase: ALSL_1887.
* CDP-diacylglycerol <=> Phosphatidylglycerophosphate. CDP-diacylglycerol + sn-Glycerol 3-phosphate <=> CMP + Phosphatidylglycerophosphate (R01801, EC 2.7.8.5). Catalysed by CDP-diacylglycerol---glycerol-3-phosphate 3-phosphatidyltransferase: ALSL_0456.
* Phosphatidylglycerophosphate <=> Phosphatidylglycerol. Phosphatidylglycerophosphate + H2O <=> Phosphatidylglycerol + Orthophosphate (R02029, EC 3.1.3.27). Catalysed by phosphatidylglycerophosphatase A: ALSL_1297.
* Cardiolipin <=> Phosphatidylglycerol. 2 Phosphatidylglycerol <=> Cardiolipin + Glycerol (R07390, EC 2.7.8.-). Catalysed by cardiolipin synthase A/B: ALSL_1494, ALSL_1784.
* Cardiolipin <=> Phosphatidylglycerol. Phosphatidylglycerol + Phosphatidylethanolamine <=> Cardiolipin + Ethanolamine (R11062, EC 2.7.8.-). Catalysed by cardiolipin synthase C: ALSL_0054.
* D-Glucose 6-phosphate <=> D-Glucose. ATP + D-Glucose <=> ADP + D-Glucose 6-phosphate (R00299, EC 2.7.1.2). Catalysed by glucokinase: ALSL_0361.
* D-Glucose 6-phosphate <=> D-Fructose 6-phosphate (R00771, EC 5.3.1.9). Catalysed by glucose-6-phosphate isomerase: ALSL_0189.
* Glutathione <=> Cys-Gly. Glutathione + H2O <=> Cys-Gly + L-Glutamate (R00494, EC 3.4.19.13). Catalysed by gamma-glutamyltranspeptidase / glutathione hydrolase: ALSL_2413.
* Cys-Gly <=> Glycine + L-Cysteine. Cys-Gly + H2O <=> L-Cysteine + Glycine (R00899, EC 3.4.11.1, 3.4.11.2). Catalysed by leucyl aminopeptidase: ALSL_0262, ALSL_2220; aminopeptidase N: ALSL_0308.
* Glutathione <=> (5-L-Glutamyl)-L-amino acid. Glutathione + L-Amino acid <=> Cys-Gly + (5-L-Glutamyl)-L-amino acid (R01262, EC 2.3.2.2). Catalysed by gamma-glutamyltranspeptidase / glutathione hydrolase: ALSL_2413.
